One subsystem of Gut microbiome atlas model msp_0133, a genome-scale metabolic model of Coprococcus sp. 2789STDY5608819 / [Clostridium] sp. CAG:264 (metagenomic species pangenome msp_0133): 9 reactions.
The model file names no subsystems; reactions are grouped by the subsystem or pathway that their identifiers have in BiGG, VMH, KEGG or MetaCyc, so a group may be only a fragment of its pathway.

- ATP + Pyridoxal → ADP + Pyridoxal phosphate in the cytosol. ATP:pyridoxal 5'-phosphotransferase (EC 2.7.1.35), no gene assigned.
- NADPH + H+ + Pyridoxal → NADP + Pyridoxol in the cytosol. Pyridoxine:NADP+ 4-oxidoreductase (EC 1.1.1.65), no gene assigned.
- ATP + Pyridoxol → ADP + Pyridoxine phosphate in the cytosol. ATP:pyridoxal 5'-phosphotransferase (EC 2.7.1.35), no gene assigned.
- ATP + PM → ADP + Pyridoxamine phosphate in the cytosol. ATP:pyridoxal 5'-phosphotransferase (EC 2.7.1.35), no gene assigned.
- 2-Oxoglutarate + 4-(Phosphonooxy)-threonine ⇌ L-Glutamate + 2-Oxo-3-hydroxy-4-phosphobutanoate in the cytosol. O-Phospho-4-hydroxy-L-threonine:2-oxoglutarate aminotransferase (EC 2.6.1.52), no gene assigned.
- H2O + 4-(Phosphonooxy)-threonine → Phosphate + H+ + 4-Hydroxy-L-threonine in the cytosol. O-Phospho-4-hydroxy-L-threonine phospho-lyase (adding water) (EC 4.2.3.1), no gene assigned.
- NAD + 4-(Phosphonooxy)-threonine ⇌ NADH + H+ + 2-Amino-3-oxo-4-phosphonooxybutyrate in the cytosol. NAD-dependent threonine 4-phosphate dehydrogenase (EC 1.1.1.262), no gene assigned.
- H+ + 2-Amino-3-oxo-4-phosphonooxybutyrate → CO2 + 3-Amino-2-oxopropyl phosphate in the cytosol. rxn05116, no gene assigned.
- 1-deoxy-D-xylulose5-phosphate + 3-Amino-2-oxopropyl phosphate → 2 H2O + Phosphate + 2 H+ + Pyridoxine phosphate in the cytosol. pyridoxine 5'-phosphate synthase (EC 2.6.99.2), no gene assigned.

Subsystem: Vitamin B6 metabolism